SRR9206245.asm1 (Gibbons-Lab/2021_microbiome_course_data): Fatty acid activation
Organism: an organism or community that the file does not name
7 reactions and 6 genes.
The model file names no subsystems; reactions are grouped by the subsystem or pathway that their identifiers have in BiGG, VMH, KEGG or MetaCyc, so a group may be only a fragment of its pathway.

1. Fatty acid  CoA ligase  hexadecanoate (FACOAL160), EC 6.2.1.3
   ATP + Coenzyme A + Hexadecanoate (n-C16:0) => AMP + Palmitoyl-CoA (n-C16:0CoA) + Diphosphate  (cytosol)
   Genes: k141_24_6 or k141_3_289 or k141_3_366 or k141_79_171 or k141_88_351 or k141_98_274

2. Fatty acid  CoA ligase  hexadecenoate (FACOAL161)
   ATP + Coenzyme A + Hexadecenoate (n-C16:1) => AMP + Hexadecenoyl-CoA (n-C16:1CoA) + Diphosphate  (cytosol)
   Genes: k141_24_6 or k141_3_289 or k141_3_366 or k141_79_171 or k141_88_351 or k141_98_274

3. Fatty acid  CoA ligase  octadecanoate (FACOAL180), EC 6.2.1.3
   ATP + Coenzyme A + Octadecanoate (n-C18:0) => AMP + Diphosphate + Stearoyl-CoA (n-C18:0CoA)  (cytosol)
   Genes: k141_24_6 or k141_3_289 or k141_3_366 or k141_79_171 or k141_88_351 or k141_98_274

4. Fatty acid  CoA ligase  octadecenoate (FACOAL181)
   ATP + Coenzyme A + Octadecenoate (n-C18:1) => AMP + Octadecenoyl-CoA (n-C18:1CoA) + Diphosphate  (cytosol)
   Genes: k141_24_6 or k141_3_289 or k141_3_366 or k141_79_171 or k141_88_351 or k141_98_274

5. Fatty-acid--CoA ligase (FACOAL1812)
   ATP + Coenzyme A + Vaccenic acid => AMP + Diphosphate + Vaccenyl coenzyme A  (cytosol)
   Genes: k141_3_366 or k141_88_351 or k141_98_274

6. Linoleic acid:CoA ligase (AMP-forming) (FACOAL1821), EC 6.2.1.3
   ATP + Coenzyme A + Linoleic acid (all cis C18:2) n-6 => AMP + Linoleic coenzyme A + Diphosphate  (cytosol)
   Genes: k141_24_6 or k141_3_289 or k141_3_366 or k141_79_171 or k141_88_351 or k141_98_274

7. Fatty-acid--CoA ligase (octanoate) (FACOAL80), EC 6.2.1.3
   ATP + Coenzyme A + Octanoate (n-C8:0) => AMP + Octanoyl-CoA (n-C8:0CoA) + Diphosphate  (cytosol)
   Genes: k141_24_6 or k141_3_289 or k141_3_366 or k141_79_171 or k141_88_351 or k141_98_274

Genes: k141_24_6, k141_3_289, k141_3_366, k141_79_171, k141_88_351, k141_98_274